Zeatin biosynthesis in Aliivibrio salmonicida (strain LFI1238)
Subsystem of Path2Models BMID000000141754, a genome-scale metabolic model of Aliivibrio salmonicida (strain LFI1238). It holds 1 reaction and 1 gene.
The model assigns no subsystems; reactions are grouped by the KEGG pathway of their KEGG reaction, so a group may be only a fragment of its pathway. Arrows are two-way because the pipeline did not curate directions.

- Dimethylallyl diphosphate + polynucleotide ⇌ diphosphate(3-) + tRNA containing 6-isopentenyladenosine in the intracellular. delta2-isopentenyl-diphosphate:tRNA isopentenyltransferase (EC 2.5.1.75, 2.5.1.8), encoded by VSAL_I2778.